C_symbiosum (DriesClose/Validation-PaRMMoSaHN): sucrose degradation VII (sucrose 3-dehydrogenase)
Organism: an organism or community that the file does not name
3 reactions and 1 gene.

1. ATP:D-fructose 6-phosphotransferase, EC 2.7.1.4
   ATP + D-Fructose -> H+ + ADP + D-fructose-6-phosphate  (cytosol)
   Genes: NOEMGP_15455

2. ATP:D-fructose 6-phosphotransferase, EC 2.7.1.4
   ATP + D-Fructose -> H+ + ADP + 6-O-phosphonato-beta-D-fructofuranose  (cytosol)
   Genes: NOEMGP_15455

3. ATP:D-fructose 6-phosphotransferase, EC 2.7.1.4
   ATP + FRUCTOSE -> H+ + ADP + 6-O-phosphonato-beta-D-fructofuranose  (cytosol)
   Genes: NOEMGP_15455